UDP-alpha-D-glucose biosynthesis I in an organism or community that the file does not name
Subsystem of MJR8396C (wtscott31/megasphaera-mjr8396c-gem), a genome-scale metabolic model of an organism or community that the file does not name. It holds 7 reactions and 3 genes.

1. UTP:alpha-D-glucose-1-phosphate uridylyltransferase (rxn00213_c0), EC 2.7.7.64, 2.7.7.9
   Glucose-1-phosphate + UTP ⇌ PPi + UDP-glucose  (cytosol)
   Genes: KQ958184_1_46

2. alpha-D-Glucose 1-phosphate 1,6-phosphomutase (rxn00704_c0), EC 5.4.2.2
   Glucose-1-phosphate ⇌ D-glucose-6-phosphate  (cytosol)
   Genes: KQ958176_1_2

3. D-Ribose 1,5-phosphomutase (rxn00778_c0), EC 5.4.2.2
   Ribose 1-phosphate ⇌ ribose-5-phosphate  (cytosol)
   Genes: KQ958159_1_7 or KQ958176_1_2

4. alpha-D-Hexose 1-phosphate 1,6-phosphomutase (rxn02379_c0), EC 5.4.2.2
   alpha-D-Hexose 1-phosphate ⇌ alpha-D-Hexose 6-phosphate  (cytosol)
   Genes: KQ958176_1_2

5. UTP:beta-L-arabinose-1-phosphate uridylyltransferase (rxn06306_c0), EC 2.7.7.64, 2.7.7.9
   UTP + beta-L-Arabinose 1-phosphate ⇌ PPi + UDP-L-arabinose  (cytosol)
   Genes: KQ958184_1_46

6. alpha-D-glucose 1,6-phosphomutase (rxn12204_c0), EC 5.4.2.2
   Glucose-1-phosphate ⇌ beta-D-Glucose 6-phosphate  (cytosol)
   Genes: KQ958176_1_2

7. D-Ribose 1,5-phosphomutase (rxn15115_c0), EC 5.4.2.2
   Ribose 1-phosphate ⇌ alpha-D-Ribose 5-phosphate  (cytosol)
   Genes: KQ958159_1_7 or KQ958176_1_2

Genes: KQ958184_1_46, KQ958176_1_2, KQ958159_1_7